Glutamate metabolism in Lactobacillus paracasei subsp. paracasei 8700:2
Subsystem of AGORA 1.03 Lactobacillus paracasei subsp. paracasei 8700:2, a genome-scale metabolic model of Lactobacillus paracasei subsp. paracasei 8700:2. It holds 5 reactions and 5 genes.

- D-Glutamate <=> L-glutamate(1-) in the cytosol. glutamate racemase (EC 5.1.1.3), encoded by 537973.8.peg.2727.
- ATP + L-glutamate(1-) + Ammonium => ADP + L-glutamine + proton + hydrogenphosphate in the cytosol. Glutamine Synthetase (EC 6.3.1.2), encoded by 537973.8.peg.685.
- 2 L-glutamate(1-) + Nicotinamide adenine dinucleotide phosphate <=> 2-Oxoglutarate + L-glutamine + proton + Nicotinamide adenine dinucleotide phosphate - reduced in the cytosol. L-Glutamate:NADP+ oxidoreductase (transaminating), encoded by 537973.8.peg.1057.
- L-glutamate(1-) + Water + Nicotinamide adenine dinucleotide phosphate <=> 2-Oxoglutarate + proton + Nicotinamide adenine dinucleotide phosphate - reduced + Ammonium in the cytosol. glutamate dehydrogenase (NADP) (EC 1.4.1.13, 1.4.1.3, 1.4.1.4), encoded by 537973.8.peg.2563.
- 2-Oxoglutarate + L-glutamine + proton + Nicotinamide adenine dinucleotide phosphate - reduced => 2 L-glutamate(1-) + Nicotinamide adenine dinucleotide phosphate in the cytosol. glutamate synthase (NADPH) (EC 1.4.1.13), encoded by 537973.8.peg.1056 and 537973.8.peg.1057.

Genes: 537973.8.peg.685, 537973.8.peg.2563, 537973.8.peg.1057, 537973.8.peg.2727, 537973.8.peg.1056